AGORA2 Escherichia coli O157 H7 str LSU 61: Arginine and proline metabolism
Organism: Escherichia coli O157 H7 str LSU 61
35 reactions and 29 genes.

reaction | equation | compartment | EC | gene rule | PMID
5DOAN: 5-deoxyadenosine nuclosidase | 5-Deoxyadenosine + Water → 5-deoxyribose + Adenine | cytosol | - | - | -
ACONMT: Trans-aconitate methyltransferase | trans-Aconitate + S-Adenosyl-L-methionine → E-3-carboxy-2-pentenedioate 6-methyl ester + S-Adenosyl-L-homocysteine | cytosol | 2.1.1.144 | ECOSU61_RS00325 | -
ACOTA: acetylornithine transaminase | N(2)-acetyl-L-ornithine + 2-Oxoglutarate ⇌ 2-acetamido-5-oxopentanoate + L-glutamate | cytosol | 2.6.1.11 | 926032.3.2849_7.peg | -
GLU5K: glutamate 5-kinase | ATP + L-glutamate → ADP + L-Glutamate 5-phosphate | cytosol | 2.7.2.11 | 926032.3.3721.peg | -
G5SDr: Glutamate-5-semialdehyde dehydrogenase, reversible | L-Glutamate 5-phosphate + proton + Nicotinamide adenine dinucleotide phosphate - reduced ⇌ L-Glutamate 5-semialdehyde + Nicotinamide adenine dinucleotide phosphate + hydrogenphosphate | cytosol | 1.2.1.41 | ECOSU61_RS05785 | -
ORNTAC: ornithine transacetylase | N(2)-acetyl-L-ornithine + L-glutamate ⇌ N-acetyl-L-glutamate(2-) + Ornithine | cytosol | 2.3.1.35 | 926032.3.2848.peg | -
ACGK: acetylglutamate kinase | N-acetyl-L-glutamate(2-) + ATP → N-acetyl-L-gamma-glutamyl phosphate(3-) + ADP | cytosol | 2.7.2.8 | ECOSU61_RS09930 | -
ADMDC: Adenosylmethionine Decarboxylase | S-Adenosyl-L-methionine + proton → S-Adenosylmethioninamine + Carbon dioxide | cytosol | 4.1.1.50 | ECOSU61_RS22965 | -
ALPHNH: allophanate hydrolase | Allophanate + Water + 3 proton → 2 Carbon dioxide + 2 Ammonium | cytosol | 3.5.1.54 | ECOSU61_RS04925 and ECOSU61_RS04920 | -
AMID: amidase | 4-Guanidinobutanamide + Water → 4-Guanidinobutanoate + Ammonium | cytosol | 3.5.1.4 | ECOSU61_RS07690 | -
AMID2: amidase | Water + 2-Phenylacetamide → Ammonium + phenylacetate | cytosol | 3.5.1.4 | ECOSU61_RS07690 | -
AMID4: amidase | Acetamide + Water → Acetate + Ammonium | cytosol | 3.5.1.4 | ECOSU61_RS07690 | -
AMID5: amidase | Acrylamide + Water → acrylate + Ammonium | cytosol | 3.5.1.4 | ECOSU61_RS07690 | -
ARGDC: arginine decarboxylase | L-arginine + proton → agmatinium(2+) + Carbon dioxide | cytosol | 4.1.1.19 | ECOSU61_RS09080 or ECOSU61_RS15460 | -
AGMT: agmatinase | agmatinium(2+) + Water → Putrescine + Urea | cytosol | 3.5.3.11 | ECOSU61_RS15470 | -
PTRCTA: Putrescine Transaminase | 2-Oxoglutarate + Putrescine → 4-Aminobutanal + L-glutamate | cytosol | 2.6.1.29 | ECOSU61_RS14585 | -
AST: Arginine succinyltransferase | L-arginine + Succinyl-CoA → Coenzyme A + proton + N2-Succinyl-L-arginine | cytosol | 2.3.1.109 | ECOSU61_RS21550 | -
SADH: Succinylarginine dihydrolase | 2 Water + 2 proton + N2-Succinyl-L-arginine → Carbon dioxide + 2 Ammonium + N2-Succinyl-L-ornithine | cytosol | 2.6.1.69 | ECOSU61_RS21560 | -
SOTA: Succinylornithine transaminase | 2-Oxoglutarate + N2-Succinyl-L-ornithine → L-glutamate + N2-Succinyl-L-glutamate 5-semialdehyde | cytosol | 2.6.1.81 | ECOSU61_RS21545 | -
SGSAD: Succinylglutamic semialdehyde dehydrogenase | Water + Nicotinamide adenine dinucleotide + N2-Succinyl-L-glutamate 5-semialdehyde → 2 proton + Nicotinamide adenine dinucleotide - reduced + N2-Succinyl-L-glutamate | cytosol | 1.2.1.71 | ECOSU61_RS21555 | -
SGDS: Succinylglutamate desuccinylase | Water + N2-Succinyl-L-glutamate → L-glutamate + Succinate | cytosol | 3.5.1.96 | ECOSU61_RS21565 | -
CBMK: Carbamate kinase | ATP + Carbon dioxide + Ammonium → ADP + Carbamoyl phosphate + 2 proton | cytosol | - | ECOSU61_RS06045 or ECOSU61_RS07065 | -
EHGLAT: L-Erythro-4-Hydroxyglutamate:2-Oxoglutarate Aminotransferase | 2-Oxoglutarate + erythro-4-hydroxy-L-glutamate(1-) → 4-hydroxy-2-oxoglutarate(2-) + L-glutamate | cytosol | 2.6.1.1 | ECOSU61_RS03545 | -
DDPGA: 2-dehydro-3-deoxy-phosphogluconate aldolase | 4-hydroxy-2-oxoglutarate(2-) ⇌ glyoxylate + Pyruvate | cytosol | 4.1.2.14 | ECOSU61_RS21030 and ECOSU61_RS21030 | -
GGGABADr: gamma-glutamyl-gamma aminobutyric acid dehydrogenase | gamma-glutamyl-gamma-butyraldehyde + Water + Nicotinamide adenine dinucleotide phosphate ⇌ gamma-glutamyl-gamma aminobutyric acid + 2 proton + Nicotinamide adenine dinucleotide phosphate - reduced | cytosol | 1.2.1.- | ECOSU61_RS01325 | -
GGGABARr: Gamma-glutamyl-gamma aminobutyric acid dehydrogenase, NAD | gamma-glutamyl-gamma-butyraldehyde + Water + Nicotinamide adenine dinucleotide ⇌ gamma-glutamyl-gamma aminobutyric acid + 2 proton + Nicotinamide adenine dinucleotide - reduced | cytosol | 1.2.1.- | ECOSU61_RS01325 | -
MTAN: methylthioadenosine nucleosidase | 5-Methylthioadenosine + Water → 5-Methylthio-D-ribose + Adenine | cytosol | 3.2.2.16 | ECOSU61_RS22770 and ECOSU61_RS22770 | -
P5CRyr: L-ProlineNADP+ 5-oxidoreductase | Nicotinamide adenine dinucleotide phosphate + L-proline ⇌ 1-Pyrroline-5-carboxylate + 2 proton + Nicotinamide adenine dinucleotide phosphate - reduced | cytosol | 1.5.1.2 | ECOSU61_RS06755 | -
PRO1x: L-ProlineNAD+ 5-Oxidoreductase | Nicotinamide adenine dinucleotide + L-proline → 1-Pyrroline-5-carboxylate + 2 proton + Nicotinamide adenine dinucleotide - reduced | cytosol | 1.5.1.2, 1.5.99.8 | ECOSU61_RS06755 | -
PROD2: Proline Dehydrogenase | Flavin adenine dinucleotide oxidized + L-proline → 1-Pyrroline-5-carboxylate + Flavin adenine dinucleotide reduced + proton | cytosol | 1.5.-.-, 1.5.99.8 | ECOSU61_RS03115 | -
PROD3: Proline dehydrogenase (trans-4-Hydroxy-L-proline) | trans-4-hydroxy-L-proline + Flavin adenine dinucleotide oxidized ⇌ L-1-Pyrroline-3-hydroxy-5-carboxylate + Flavin adenine dinucleotide reduced + proton | cytosol | 1.5.99.8 | ECOSU61_RS03115 | -
GSPMDA: Glutathionylspermidine amidase | Glutathionylspermidine + Water → Reduced glutathione + Spermidine | cytosol | 3.5.1.78 | ECOSU61_RS14980 | -
GSPMDS: Glutathionylspermidine synthetase | ATP + Reduced glutathione + Spermidine → ADP + Glutathionylspermidine + proton + hydrogenphosphate | cytosol | 6.3.1.8 | ECOSU61_RS14980 | -
SPMDAT1: Spermidine acetyltransferase | Acetyl-CoA + Spermidine → N(1)-acetylspermidinium(2+) + Coenzyme A + proton | cytosol | 2.3.1.57 | ECOSU61_RS22535 | -
SPMDAT2: Spermidine acetyltransferase (N8) | Acetyl-CoA + Spermidine → Coenzyme A + proton + N(8)-acetylspermidinium(2+) | cytosol | 2.3.1.57, 2.6.1.29 | ECOSU61_RS22535 | -